# Cardiolipin Biosynthesis CL(20:4(5Z,8Z,11Z,14Z)/18:0/22:5(4Z,7Z,10Z,13Z,16Z)/22:5(7Z,10Z,13Z,16Z,19Z)) (SMP0029628, PW030505)

Organism: Homo sapiens
Category: Metabolite Pathway / Metabolic

## Summary
Cardiolipin (CL) is an important component of the inner mitochondrial membrane where it constitutes about 20% of the total lipid composition. It is essential for the optimal function of numerous enzymes that are involved in mitochondrial energy metabolism. (Wikipedia) Cardiolipin biosynthesis occurs mainly in the mitochondria, but there also exists an alternative synthesis route for CDP-diacylglycerol that takes place in the endoplasmic reticulum. This second route may supplement this pathway. All membrane-localized enzymes are coloured dark green in the image. First, dihydroxyacetone phosphate (or glycerone phosphate) from glycolysis is used by the cytosolic enzyme glycerol-3-phosphate dehydrogenase [NAD(+)] to synthesize sn-glycerol 3-phosphate. Second, the mitochondrial outer membrane enzyme glycerol-3-phosphate acyltransferase esterifies an acyl-group to the sn-1 position of sn-glycerol 3-phosphate to form 1-acyl-sn-glycerol 3-phosphate (lysophosphatidic acid or LPA). Third, the enzyme 1-acyl-sn-glycerol-3-phosphate acyltransferase converts LPA into phosphatidic acid (PA or 1,2-diacyl-sn-glycerol 3-phosphate) by esterifying an acyl-group to the sn-2 position of the glycerol backbone. PA is then transferred to the inner mitochondrial membrane to continue cardiolipin synthesis. Fourth, magnesium-dependent phosphatidate cytidylyltransferase catalyzes the conversion of PA into CDP-diacylglycerol. Fifth, CDP-diacylglycerol--glycerol-3-phosphate 3-phosphatidyltransferase synthesizes phosphatidylglycerophosphate (PGP). Sixth, phosphatidylglycerophosphatase and protein-tyrosine phosphatase dephosphorylates PGP to form phosphatidylglycerol (PG). Last, cardiolipin synthase catalyzes the synthesis of cardiolipin by transferring a phosphatidyl group from a second CDP-diacylglycerol to PG. It requires a divalent metal cation cofactor.

## Reactions
1. NADH + Dihydroxyacetone phosphate + Hydrogen Ion => NAD + Glycerol 3-phosphate; enzyme: Glycerol-3-phosphate dehydrogenase [NAD(+)], cytoplasmic (GPD1)
2. Arachidonyl-CoA + Glycerol 3-phosphate => Coenzyme A + LPA(20:4(5Z,8Z,11Z,14Z)/0:0); enzyme: Glycerol-3-phosphate acyltransferase 1, mitochondrial (GPAM)
3. Stearoyl-CoA + LPA(20:4(5Z,8Z,11Z,14Z)/0:0) => Coenzyme A + PA(20:4(5Z,8Z,11Z,14Z)/18:0); enzyme: 1-acyl-sn-glycerol-3-phosphate acyltransferase epsilon (AGPAT5)
4. Cytidine triphosphate + PA(20:4(5Z,8Z,11Z,14Z)/18:0) => CDP-DG(20:4(5Z,8Z,11Z,14Z)/18:0) + Pyrophosphate; enzyme: Phosphatidate cytidylyltransferase 2 (CDS2); EC 2.7.7.41
5. CDP-DG(20:4(5Z,8Z,11Z,14Z)/18:0) + Glycerol 3-phosphate => Cytidine monophosphate + PGP(20:4(5Z,8Z,11Z,14Z)/18:0); enzyme: CDP-diacylglycerol--glycerol-3-phosphate 3-phosphatidyltransferase, mitochondrial (PGS1); EC 2.7.8.5
6. Water + PGP(20:4(5Z,8Z,11Z,14Z)/18:0) => PG(20:4(5Z,8Z,11Z,14Z)/18:0) + Phosphate; enzyme: Phosphatidylglycerophosphatase and protein-tyrosine phosphatase 1 (PTPMT1)
7. PG(20:4(5Z,8Z,11Z,14Z)/18:0) + CDP-DG(22:5(4Z,7Z,10Z,13Z,16Z)/22:5(7Z,10Z,13Z,16Z,19Z)) => Cytidine monophosphate + CL(20:4(5Z,8Z,11Z,14Z)/18:0/22:5(4Z,7Z,10Z,13Z,16Z)/22:5(7Z,10Z,13Z,16Z,19Z)); enzyme: Cardiolipin synthase (CRLS1)

## Linked pathways
Glycolysis via Dihydroxyacetone phosphate

## Proteins
Phosphatidate cytidylyltransferase 2 (CDS2, O95674); Cardiolipin synthase (CRLS1, Q9UJA2); CDP-diacylglycerol--glycerol-3-phosphate 3-phosphatidyltransferase, mitochondrial (PGS1, Q32NB8); Glycerol-3-phosphate acyltransferase 1, mitochondrial (GPAM, Q9HCL2); Glycerol-3-phosphate dehydrogenase [NAD(+)], cytoplasmic (GPD1, P21695); Phosphatidylglycerophosphatase and protein-tyrosine phosphatase 1 (PTPMT1, Q8WUK0); 1-acyl-sn-glycerol-3-phosphate acyltransferase epsilon (AGPAT5, Q9NUQ2)

## Metabolites
Arachidonyl-CoA; CDP-DG(20:4(5Z,8Z,11Z,14Z)/18:0); CDP-DG(22:5(4Z,7Z,10Z,13Z,16Z)/22:5(7Z,10Z,13Z,16Z,19Z)); CL(20:4(5Z,8Z,11Z,14Z)/18:0/22:5(4Z,7Z,10Z,13Z,16Z)/22:5(7Z,10Z,13Z,16Z,19Z)); Coenzyme A; Cytidine monophosphate; Cytidine triphosphate; Dihydroxyacetone phosphate; Glycerol 3-phosphate; Hydrogen Ion; LPA(20:4(5Z,8Z,11Z,14Z)/0:0); NAD; NADH; PA(20:4(5Z,8Z,11Z,14Z)/18:0); PG(20:4(5Z,8Z,11Z,14Z)/18:0); PGP(20:4(5Z,8Z,11Z,14Z)/18:0); Phosphate; Pyrophosphate; Stearoyl-CoA; Water

## References
PMID 16678169, PMID 21173190, PMID 22409430, PMID 18238778, PMID 16460752, PMID 24549054, PMID 7772607, PMID 14702039, PMID 17974005